# Fatty acid metabolism - Nonlabens sp. MB-3u-79
KEGG pathway nob01212
Organism: Nonlabens sp. MB-3u-79 (Prokaryotes > Bacteria > Bacteroidota > Nonlabens)
Projected from a reference pathway through KEGG orthologs, so not all of it need apply to this organism.
Class: Pathway map

Fatty acid biosynthesis, elongation (module M00083, complete in this genome):
(1) Acetyl-[acyl-carrier protein] + Malonyl-[acyl-carrier protein] => Acetoacetyl-[acp]. Acetyl-[acyl-carrier protein] + Malonyl-[acyl-carrier protein] <=> Acetoacetyl-[acp] + CO2 + Acyl-carrier protein (R04355, EC 2.3.1.179, 2.3.1.41). Catalysed by 3-oxoacyl-[acyl-carrier-protein] synthase I: CW736_10860; 3-oxoacyl-[acyl-carrier-protein] synthase II: fabF (CW736_04910), CW736_05245.
(2) Acetoacetyl-[acp] => (3R)-3-Hydroxybutanoyl-[acyl-carrier protein]. (3R)-3-Hydroxybutanoyl-[acyl-carrier protein] + NADP+ <=> Acetoacetyl-[acp] + NADPH + H+ (R04533, EC 1.1.1.100). Catalysed by 3-oxoacyl-[acyl-carrier protein] reductase: CW736_01850, fabG (CW736_10635), CW736_11850, CW736_12175.
(3) (3R)-3-Hydroxybutanoyl-[acyl-carrier protein] => But-2-enoyl-[acyl-carrier protein]. (3R)-3-Hydroxybutanoyl-[acyl-carrier protein] <=> But-2-enoyl-[acyl-carrier protein] + H2O (R04428, EC 4.2.1.59). Catalysed by 3-hydroxyacyl-[acyl-carrier-protein] dehydratase: CW736_10870; UDP-3-O-[3-hydroxymyristoyl] N-acetylglucosamine deacetylase / 3-hydroxyacyl-[acyl-carrier-protein] dehydratase: CW736_10605.
(4) But-2-enoyl-[acyl-carrier protein] => Butyryl-[acp]. Butyryl-[acp] + NAD+ <=> But-2-enoyl-[acyl-carrier protein] + NADH + H+ (R04429, EC 1.3.1.9). Catalysed by enoyl-[acyl-carrier protein] reductase I: CW736_13730, CW736_13865; enoyl-[acyl-carrier protein] reductase II: CW736_00340. Alternatively: Butyryl-[acp] + NADP+ <=> But-2-enoyl-[acyl-carrier protein] + NADPH + H+ (R04430, EC 1.3.1.10, 1.3.1.104). Catalysed by enoyl-[acyl-carrier protein] reductase I: CW736_13730, CW736_13865; enoyl-[acyl-carrier protein] reductase III: CW736_10875.
(5) Butyryl-[acp] + Malonyl-[acyl-carrier protein] => 3-Oxohexanoyl-[acp]. Butyryl-[acp] + Malonyl-[acyl-carrier protein] <=> 3-Oxohexanoyl-[acp] + CO2 + Acyl-carrier protein (R04952, EC 2.3.1.179, 2.3.1.41). Catalysed by 3-oxoacyl-[acyl-carrier-protein] synthase I: CW736_10860; 3-oxoacyl-[acyl-carrier-protein] synthase II: fabF, CW736_05245.
(6) 3-Oxohexanoyl-[acp] => (3R)-3-Hydroxyhexanoyl-[acyl-carrier protein]. (3R)-3-Hydroxyhexanoyl-[acyl-carrier protein] + NADP+ <=> 3-Oxohexanoyl-[acp] + NADPH + H+ (R04953, EC 1.1.1.100). Catalysed by 3-oxoacyl-[acyl-carrier protein] reductase: CW736_01850, fabG, CW736_11850, CW736_12175.
(7) (3R)-3-Hydroxyhexanoyl-[acyl-carrier protein] => trans-Hex-2-enoyl-[acp]. (3R)-3-Hydroxyhexanoyl-[acyl-carrier protein] <=> trans-Hex-2-enoyl-[acp] + H2O (R04954, EC 4.2.1.59). Catalysed by 3-hydroxyacyl-[acyl-carrier-protein] dehydratase: CW736_10870; UDP-3-O-[3-hydroxymyristoyl] N-acetylglucosamine deacetylase / 3-hydroxyacyl-[acyl-carrier-protein] dehydratase: CW736_10605.
(8) trans-Hex-2-enoyl-[acp] => Hexanoyl-[acp]. Hexanoyl-[acp] + NAD+ <=> trans-Hex-2-enoyl-[acp] + NADH + H+ (R04955, EC 1.3.1.9). Catalysed by enoyl-[acyl-carrier protein] reductase I: CW736_13730, CW736_13865; enoyl-[acyl-carrier protein] reductase II: CW736_00340. Alternatively: Hexanoyl-[acp] + NADP+ <=> trans-Hex-2-enoyl-[acp] + NADPH + H+ (R04956, EC 1.3.1.10, 1.3.1.104). Catalysed by enoyl-[acyl-carrier protein] reductase I: CW736_13730, CW736_13865; enoyl-[acyl-carrier protein] reductase III: CW736_10875.
(9) Hexanoyl-[acp] + Malonyl-[acyl-carrier protein] => 3-Oxooctanoyl-[acp]. Hexanoyl-[acp] + Malonyl-[acyl-carrier protein] <=> 3-Oxooctanoyl-[acp] + CO2 + Acyl-carrier protein (R04957, EC 2.3.1.179, 2.3.1.41). Catalysed by 3-oxoacyl-[acyl-carrier-protein] synthase I: CW736_10860; 3-oxoacyl-[acyl-carrier-protein] synthase II: fabF, CW736_05245.
(10) 3-Oxooctanoyl-[acp] => (3R)-3-Hydroxyoctanoyl-[acyl-carrier protein]. (3R)-3-Hydroxyoctanoyl-[acyl-carrier protein] + NADP+ <=> 3-Oxooctanoyl-[acp] + NADPH + H+ (R04536, EC 1.1.1.100). Catalysed by 3-oxoacyl-[acyl-carrier protein] reductase: CW736_01850, fabG, CW736_11850, CW736_12175.
(11) (3R)-3-Hydroxyoctanoyl-[acyl-carrier protein] => trans-Oct-2-enoyl-[acp]. (3R)-3-Hydroxyoctanoyl-[acyl-carrier protein] <=> trans-Oct-2-enoyl-[acp] + H2O (R04537, EC 4.2.1.59). Catalysed by 3-hydroxyacyl-[acyl-carrier-protein] dehydratase: CW736_10870; UDP-3-O-[3-hydroxymyristoyl] N-acetylglucosamine deacetylase / 3-hydroxyacyl-[acyl-carrier-protein] dehydratase: CW736_10605.
(12) trans-Oct-2-enoyl-[acp] => Octanoyl-[acp]. Octanoyl-[acp] + NAD+ <=> trans-Oct-2-enoyl-[acp] + NADH + H+ (R04958, EC 1.3.1.9). Catalysed by enoyl-[acyl-carrier protein] reductase I: CW736_13730, CW736_13865; enoyl-[acyl-carrier protein] reductase II: CW736_00340. Alternatively: Octanoyl-[acp] + NADP+ <=> trans-Oct-2-enoyl-[acp] + NADPH + H+ (R04959, EC 1.3.1.10, 1.3.1.104). Catalysed by enoyl-[acyl-carrier protein] reductase I: CW736_13730, CW736_13865; enoyl-[acyl-carrier protein] reductase III: CW736_10875.
(13) Octanoyl-[acp] + Malonyl-[acyl-carrier protein] => 3-Oxodecanoyl-[acp]. Octanoyl-[acp] + Malonyl-[acyl-carrier protein] <=> 3-Oxodecanoyl-[acp] + CO2 + Acyl-carrier protein (R04960, EC 2.3.1.179, 2.3.1.41). Catalysed by 3-oxoacyl-[acyl-carrier-protein] synthase I: CW736_10860; 3-oxoacyl-[acyl-carrier-protein] synthase II: fabF, CW736_05245.
(14) 3-Oxodecanoyl-[acp] => (3R)-3-Hydroxydecanoyl-[acyl-carrier protein]. (3R)-3-Hydroxydecanoyl-[acyl-carrier protein] + NADP+ <=> 3-Oxodecanoyl-[acp] + NADPH (R04534, EC 1.1.1.100). Catalysed by 3-oxoacyl-[acyl-carrier protein] reductase: CW736_01850, fabG, CW736_11850, CW736_12175.
(15) (3R)-3-Hydroxydecanoyl-[acyl-carrier protein] => trans-Dec-2-enoyl-[acp]. (3R)-3-Hydroxydecanoyl-[acyl-carrier protein] <=> trans-Dec-2-enoyl-[acp] + H2O (R04535, EC 4.2.1.59). Catalysed by 3-hydroxyacyl-[acyl-carrier-protein] dehydratase: CW736_10870; UDP-3-O-[3-hydroxymyristoyl] N-acetylglucosamine deacetylase / 3-hydroxyacyl-[acyl-carrier-protein] dehydratase: CW736_10605.
(16) trans-Dec-2-enoyl-[acp] => Decanoyl-[acp]. Decanoyl-[acp] + NAD+ <=> trans-Dec-2-enoyl-[acp] + NADH + H+ (R04961, EC 1.3.1.9). Catalysed by enoyl-[acyl-carrier protein] reductase I: CW736_13730, CW736_13865; enoyl-[acyl-carrier protein] reductase II: CW736_00340. Alternatively: Decanoyl-[acp] + NADP+ <=> trans-Dec-2-enoyl-[acp] + NADPH + H+ (R04962, EC 1.3.1.10, 1.3.1.104). Catalysed by enoyl-[acyl-carrier protein] reductase I: CW736_13730, CW736_13865; enoyl-[acyl-carrier protein] reductase III: CW736_10875.
(17) Decanoyl-[acp] + Malonyl-[acyl-carrier protein] => 3-Oxododecanoyl-[acp]. Decanoyl-[acp] + Malonyl-[acyl-carrier protein] <=> 3-Oxododecanoyl-[acp] + CO2 + Acyl-carrier protein (R04963, EC 2.3.1.179, 2.3.1.41). Catalysed by 3-oxoacyl-[acyl-carrier-protein] synthase I: CW736_10860; 3-oxoacyl-[acyl-carrier-protein] synthase II: fabF, CW736_05245.
(18) 3-Oxododecanoyl-[acp] => (3R)-3-Hydroxydodecanoyl-[acyl-carrier protein]. (3R)-3-Hydroxydodecanoyl-[acyl-carrier protein] + NADP+ <=> 3-Oxododecanoyl-[acp] + NADPH + H+ (R04964, EC 1.1.1.100). Catalysed by 3-oxoacyl-[acyl-carrier protein] reductase: CW736_01850, fabG, CW736_11850, CW736_12175.
(19) (3R)-3-Hydroxydodecanoyl-[acyl-carrier protein] => trans-Dodec-2-enoyl-[acp]. (3R)-3-Hydroxydodecanoyl-[acyl-carrier protein] <=> trans-Dodec-2-enoyl-[acp] + H2O (R04965, EC 4.2.1.59). Catalysed by 3-hydroxyacyl-[acyl-carrier-protein] dehydratase: CW736_10870; UDP-3-O-[3-hydroxymyristoyl] N-acetylglucosamine deacetylase / 3-hydroxyacyl-[acyl-carrier-protein] dehydratase: CW736_10605.
(20) trans-Dodec-2-enoyl-[acp] => Dodecanoyl-[acyl-carrier protein]. Dodecanoyl-[acyl-carrier protein] + NAD+ <=> trans-Dodec-2-enoyl-[acp] + NADH + H+ (R04724, EC 1.3.1.9). Catalysed by enoyl-[acyl-carrier protein] reductase I: CW736_13730, CW736_13865; enoyl-[acyl-carrier protein] reductase II: CW736_00340. Alternatively: Dodecanoyl-[acyl-carrier protein] + NADP+ <=> trans-Dodec-2-enoyl-[acp] + NADPH + H+ (R04725, EC 1.3.1.10, 1.3.1.104). Catalysed by enoyl-[acyl-carrier protein] reductase I: CW736_13730, CW736_13865; enoyl-[acyl-carrier protein] reductase III: CW736_10875.
(21) Dodecanoyl-[acyl-carrier protein] + Malonyl-[acyl-carrier protein] => 3-Oxotetradecanoyl-[acp]. Dodecanoyl-[acyl-carrier protein] + Malonyl-[acyl-carrier protein] <=> 3-Oxotetradecanoyl-[acp] + CO2 + Acyl-carrier protein (R04726, EC 2.3.1.179, 2.3.1.41). Catalysed by 3-oxoacyl-[acyl-carrier-protein] synthase I: CW736_10860; 3-oxoacyl-[acyl-carrier-protein] synthase II: fabF, CW736_05245.
(22) 3-Oxotetradecanoyl-[acp] => (3R)-3-Hydroxytetradecanoyl-[acyl-carrier protein]. (3R)-3-Hydroxytetradecanoyl-[acyl-carrier protein] + NADP+ <=> 3-Oxotetradecanoyl-[acp] + NADPH + H+ (R04566, EC 1.1.1.100). Catalysed by 3-oxoacyl-[acyl-carrier protein] reductase: CW736_01850, fabG, CW736_11850, CW736_12175.
(23) (3R)-3-Hydroxytetradecanoyl-[acyl-carrier protein] => trans-Tetradec-2-enoyl-[acp]. (3R)-3-Hydroxytetradecanoyl-[acyl-carrier protein] <=> trans-Tetradec-2-enoyl-[acp] + H2O (R04568, EC 4.2.1.59). Catalysed by 3-hydroxyacyl-[acyl-carrier-protein] dehydratase: CW736_10870; UDP-3-O-[3-hydroxymyristoyl] N-acetylglucosamine deacetylase / 3-hydroxyacyl-[acyl-carrier-protein] dehydratase: CW736_10605.
(24) trans-Tetradec-2-enoyl-[acp] => Tetradecanoyl-[acp]. Tetradecanoyl-[acp] + NAD+ <=> trans-Tetradec-2-enoyl-[acp] + NADH + H+ (R04966, EC 1.3.1.9). Catalysed by enoyl-[acyl-carrier protein] reductase I: CW736_13730, CW736_13865; enoyl-[acyl-carrier protein] reductase II: CW736_00340. Alternatively: Tetradecanoyl-[acp] + NADP+ <=> trans-Tetradec-2-enoyl-[acp] + NADPH + H+ (R04967, EC 1.3.1.10, 1.3.1.104). Catalysed by enoyl-[acyl-carrier protein] reductase I: CW736_13730, CW736_13865; enoyl-[acyl-carrier protein] reductase III: CW736_10875.
(25) Tetradecanoyl-[acp] + Malonyl-[acyl-carrier protein] => 3-Oxohexadecanoyl-[acp]. Tetradecanoyl-[acp] + Malonyl-[acyl-carrier protein] <=> 3-Oxohexadecanoyl-[acp] + CO2 + Acyl-carrier protein (R04968, EC 2.3.1.179, 2.3.1.41). Catalysed by 3-oxoacyl-[acyl-carrier-protein] synthase I: CW736_10860; 3-oxoacyl-[acyl-carrier-protein] synthase II: fabF, CW736_05245.
(26) 3-Oxohexadecanoyl-[acp] => (3R)-3-Hydroxypalmitoyl-[acyl-carrier protein]. (3R)-3-Hydroxypalmitoyl-[acyl-carrier protein] + NADP+ <=> 3-Oxohexadecanoyl-[acp] + NADPH + H+ (R04543, EC 1.1.1.100). Catalysed by 3-oxoacyl-[acyl-carrier protein] reductase: CW736_01850, fabG, CW736_11850, CW736_12175.
(27) (3R)-3-Hydroxypalmitoyl-[acyl-carrier protein] => trans-Hexadec-2-enoyl-[acp]. (3R)-3-Hydroxypalmitoyl-[acyl-carrier protein] <=> trans-Hexadec-2-enoyl-[acp] + H2O (R04544, EC 4.2.1.59). Catalysed by 3-hydroxyacyl-[acyl-carrier-protein] dehydratase: CW736_10870; UDP-3-O-[3-hydroxymyristoyl] N-acetylglucosamine deacetylase / 3-hydroxyacyl-[acyl-carrier-protein] dehydratase: CW736_10605.
(28) trans-Hexadec-2-enoyl-[acp] => Hexadecanoyl-[acp]. Hexadecanoyl-[acp] + NAD+ <=> trans-Hexadec-2-enoyl-[acp] + NADH + H+ (R04969, EC 1.3.1.9). Catalysed by enoyl-[acyl-carrier protein] reductase I: CW736_13730, CW736_13865; enoyl-[acyl-carrier protein] reductase II: CW736_00340. Alternatively: Hexadecanoyl-[acp] + NADP+ <=> trans-Hexadec-2-enoyl-[acp] + NADPH + H+ (R04970, EC 1.3.1.10, 1.3.1.104). Catalysed by enoyl-[acyl-carrier protein] reductase I: CW736_13730, CW736_13865; enoyl-[acyl-carrier protein] reductase III: CW736_10875.

Fatty acid biosynthesis, initiation (module M00082, complete in this genome):
(1) Acetyl-CoA => Malonyl-CoA. ATP + Acetyl-CoA + HCO3- <=> ADP + Orthophosphate + Malonyl-CoA (R00742, EC 6.4.1.2). Catalysed by acetyl-CoA carboxylase, biotin carboxylase subunit: accC (CW736_05145); acetyl-CoA carboxylase carboxyl transferase subunit alpha: CW736_08280; acetyl-CoA carboxylase carboxyl transferase subunit beta: accD (CW736_06380); acetyl-CoA carboxylase biotin carboxyl carrier protein: accB (CW736_05140).
(2) Malonyl-CoA => Malonyl-[acyl-carrier protein]. Malonyl-CoA + Acyl-carrier protein <=> CoA + Malonyl-[acyl-carrier protein] (R01626, EC 2.3.1.39). Catalysed by [acyl-carrier-protein] S-malonyltransferase: fabD (CW736_03195).
(3) From the substrate of step 1: Acetyl-CoA => Acetyl-[acyl-carrier protein]. Reaction R01624. No gene is listed for this step.
(4) Acetyl-[acyl-carrier protein] + Malonyl-[acyl-carrier protein] => Acetoacetyl-[acp]. Reaction R04355 (CW736_10860, fabF, CW736_05245), as in step 1 of module M00083.
* Alternative to steps 3-4: Acetyl-CoA + Malonyl-[acyl-carrier protein] => Acetoacetyl-[acp]. Acetyl-CoA + Malonyl-[acyl-carrier protein] <=> Acetoacetyl-[acp] + CoA + CO2 (R10707, EC 2.3.1.180). Catalysed by 3-oxoacyl-[acyl-carrier-protein] synthase III: CW736_01650, CW736_05135, CW736_13425, CW736_13735.

Further reactions:
* (S)-3-Hydroxyhexadecanoyl-CoA <=> 3-Oxopalmitoyl-CoA. (S)-3-Hydroxyhexadecanoyl-CoA + NAD+ <=> 3-Oxopalmitoyl-CoA + NADH + H+ (R04737, EC 1.1.1.35). Catalysed by 3-hydroxyacyl-CoA dehydrogenase: CW736_09755.
* 3-Oxopalmitoyl-CoA <=> Tetradecanoyl-CoA + Acetyl-CoA. Tetradecanoyl-CoA + Acetyl-CoA <=> CoA + 3-Oxopalmitoyl-CoA (R03991, EC 2.3.1.16). Catalysed by acetyl-CoA acyltransferase: CW736_09745.
* (S)-3-Hydroxytetradecanoyl-CoA <=> 3-Oxotetradecanoyl-CoA. (S)-3-Hydroxytetradecanoyl-CoA + NAD+ <=> 3-Oxotetradecanoyl-CoA + NADH (R04739, EC 1.1.1.35). Catalysed by 3-hydroxyacyl-CoA dehydrogenase: CW736_09755.
* 3-Oxotetradecanoyl-CoA <=> Lauroyl-CoA + Acetyl-CoA. Lauroyl-CoA + Acetyl-CoA <=> CoA + 3-Oxotetradecanoyl-CoA (R03858, EC 2.3.1.16). Catalysed by acetyl-CoA acyltransferase: CW736_09745.
* (S)-3-Hydroxydodecanoyl-CoA <=> 3-Oxododecanoyl-CoA. (S)-3-Hydroxydodecanoyl-CoA + NAD+ <=> 3-Oxododecanoyl-CoA + NADH + H+ (R04741, EC 1.1.1.35). Catalysed by 3-hydroxyacyl-CoA dehydrogenase: CW736_09755.
* 3-Oxododecanoyl-CoA <=> Decanoyl-CoA + Acetyl-CoA. Decanoyl-CoA + Acetyl-CoA <=> CoA + 3-Oxododecanoyl-CoA (R04742, EC 2.3.1.16). Catalysed by acetyl-CoA acyltransferase: CW736_09745.
* (S)-Hydroxydecanoyl-CoA <=> 3-Oxodecanoyl-CoA. (S)-Hydroxydecanoyl-CoA + NAD+ <=> 3-Oxodecanoyl-CoA + NADH + H+ (R04743, EC 1.1.1.35). Catalysed by 3-hydroxyacyl-CoA dehydrogenase: CW736_09755.
* 3-Oxodecanoyl-CoA <=> Octanoyl-CoA + Acetyl-CoA. Octanoyl-CoA + Acetyl-CoA <=> CoA + 3-Oxodecanoyl-CoA (R03778, EC 2.3.1.16). Catalysed by acetyl-CoA acyltransferase: CW736_09745.
* (S)-3-Hydroxyoctanoyl-CoA <=> 3-Oxooctanoyl-CoA. (S)-3-Hydroxyoctanoyl-CoA + NAD+ <=> 3-Oxooctanoyl-CoA + NADH + H+ (R04745, EC 1.1.1.35). Catalysed by 3-hydroxyacyl-CoA dehydrogenase: CW736_09755.
* 3-Oxooctanoyl-CoA <=> Hexanoyl-CoA + Acetyl-CoA. Hexanoyl-CoA + Acetyl-CoA <=> CoA + 3-Oxooctanoyl-CoA (R04747, EC 2.3.1.16). Catalysed by acetyl-CoA acyltransferase: CW736_09745.
* (S)-Hydroxyhexanoyl-CoA <=> 3-Oxohexanoyl-CoA. (S)-Hydroxyhexanoyl-CoA + NAD+ <=> 3-Oxohexanoyl-CoA + NADH + H+ (R04748, EC 1.1.1.35). Catalysed by 3-hydroxyacyl-CoA dehydrogenase: CW736_09755.
* 3-Oxohexanoyl-CoA <=> Butanoyl-CoA + Acetyl-CoA. Acetyl-CoA + Butanoyl-CoA <=> CoA + 3-Oxohexanoyl-CoA (R01177, EC 2.3.1.16, 2.3.1.9). Catalysed by acetyl-CoA C-acetyltransferase: CW736_09565; acetyl-CoA acyltransferase: CW736_09745.
* (S)-3-Hydroxybutanoyl-CoA <=> Acetoacetyl-CoA. (S)-3-Hydroxybutanoyl-CoA + NAD+ <=> Acetoacetyl-CoA + NADH + H+ (R01975, EC 1.1.1.35). Catalysed by 3-hydroxyacyl-CoA dehydrogenase: CW736_09755.
* Acetoacetyl-CoA <=> Acetyl-CoA. 2 Acetyl-CoA <=> CoA + Acetoacetyl-CoA (R00238, EC 2.3.1.16, 2.3.1.9). Catalysed by acetyl-CoA C-acetyltransferase: CW736_09565; acetyl-CoA acyltransferase: CW736_09745.
* Hexadecanoic acid => Palmitoyl-CoA. ATP + Hexadecanoic acid + CoA <=> AMP + Palmitoyl-CoA + Diphosphate (R01280, EC 6.2.1.3). Catalysed by long-chain-fatty-acid---CoA ligase: CW736_10070.
* Hexadecanoyl-[acp] => 3-Oxostearoyl-[acp]. Hexadecanoyl-[acp] + Malonyl-[acyl-carrier protein] <=> 3-Oxostearoyl-[acp] + Acyl-carrier protein + CO2 (R07762, EC 2.3.1.179, 2.3.1.41). Catalysed by 3-oxoacyl-[acyl-carrier-protein] synthase I: CW736_10860; 3-oxoacyl-[acyl-carrier-protein] synthase II: fabF, CW736_05245.
* 3-Oxostearoyl-[acp] => (3R)-3-Hydroxyoctadecanoyl-[acyl-carrier protein]. 3-Oxostearoyl-[acp] + NADPH + H+ <=> (3R)-3-Hydroxyoctadecanoyl-[acyl-carrier protein] + NADP+ (R07763, EC 1.1.1.100). Catalysed by 3-oxoacyl-[acyl-carrier protein] reductase: CW736_01850, fabG, CW736_11850, CW736_12175.
* (3R)-3-Hydroxyoctadecanoyl-[acyl-carrier protein] => (2E)-Octadecenoyl-[acp]. (3R)-3-Hydroxyoctadecanoyl-[acyl-carrier protein] <=> (2E)-Octadecenoyl-[acp] + H2O (R07764, EC 2.3.1.-, 4.2.1.-). Catalysed by 3-hydroxyacyl-[acyl-carrier-protein] dehydratase: CW736_10870.
* (2E)-Octadecenoyl-[acp] => Octadecanoyl-[acyl-carrier protein]. (2E)-Octadecenoyl-[acp] + NADH + H+ <=> Octadecanoyl-[acyl-carrier protein] + NAD+ (R07765, EC 1.3.1.9). Catalysed by enoyl-[acyl-carrier protein] reductase I: CW736_13730, CW736_13865; enoyl-[acyl-carrier protein] reductase II: CW736_00340.
* Links Octadecanoyl-[acyl-carrier protein] and Oleoyl-[acyl-carrier protein]. Octadecanoyl-[acyl-carrier protein] + 2 Reduced ferredoxin + Oxygen + 2 H+ <=> Oleoyl-[acyl-carrier protein] + 2 Oxidized ferredoxin + 2 H2O (R03370, EC 1.14.19.2). Catalysed by acyl-[acyl-carrier protein] desaturase: CW736_03500.
* Links Stearoyl-CoA and Oleoyl-CoA. Stearoyl-CoA + 2 Ferrocytochrome b5 + Oxygen + 2 H+ <=> Oleoyl-CoA + 2 Ferricytochrome b5 + 2 H2O (R02222, EC 1.14.19.1). Catalysed by stearoyl-CoA desaturase (Delta-9 desaturase): CW736_10720.

Modules complete in this genome:
* beta-Oxidation, acyl-CoA synthesis (M00086)
* Fatty acid biosynthesis, initiation (M00082)
* Fatty acid biosynthesis, elongation (M00083)
